# Cardiolipin Biosynthesis CL(a-13:0/i-22:0/i-16:0/i-13:0)[rac] (PW559599)

Organism: Mus musculus
Category: Metabolic
Propagated by homology from PW512722

## Reactions among these elements
1. Dihydroxyacetone phosphate + NADH => Glycerol 3-phosphate + NAD; catalysed by Glycerol-3-phosphate dehydrogenase [NAD(+)], cytoplasmic (Gpd1)
2. Anteisotridecanoyl-CoA + Glycerol 3-phosphate => Coenzyme A + LysoPA(a-13:0/0:0); catalysed by Glycerol-3-phosphate acyltransferase
3. LysoPA(a-13:0/0:0) + Isodocosanoyl-CoA => PA(a-13:0/i-22:0) + Coenzyme A; catalysed by 1-Acyl-sn-glycerol-3-phosphate acyltransferase epsilon
4. Cytidine triphosphate + PA(a-13:0/i-22:0) => Pyrophosphate + CDP-DG(a-13:0/i-22:0); catalysed by Phosphatidate cytidylyltransferase 2
5. CDP-DG(a-13:0/i-22:0) + Glycerol 3-phosphate => PGP(a-13:0/i-22:0) + Cytidine monophosphate; catalysed by CDP-diacylglycerol--glycerol-3-phosphate 3-phosphatidyltransferase, mitochondrial

## Proteins
Glycerol-3-phosphate dehydrogenase [NAD(+)], cytoplasmic (Gpd1, P13707); Glycerol-3-phosphate dehydrogenase [NAD(+)], cytoplasmic (Gpd1, Q5DTS5); 1-Acyl-sn-glycerol-3-phosphate acyltransferase epsilon (Agpat5, Q9D1E8); 1-acyl-sn-glycerol-3-phosphate acyltransferase epsilon (Agpat5, Q8CGN6); Phosphatidate cytidylyltransferase 2 (Cds2, Q99L43); Phosphatidate cytidylyltransferase 2 (Cds2, Q6NSU1); CDP-diacylglycerol--glycerol-3-phosphate 3-phosphatidyltransferase, mitochondrial (Pgs1, Q8BHF7); CDP-diacylglycerol--glycerol-3-phosphate 3-phosphatidyltransferase, mitochondrial (Pgs1, Q8R4R7); Phosphatidylglycerophosphatase and protein-tyrosine phosphatase 1 (Ptpmt1, Q66GT5); Phosphatidylglycerophosphatase and protein-tyrosine phosphatase 1 (Ptpmt1, Q9D622); Glycerol-3-phosphate acyltransferase; Cardiolipin synthase

## Genes in the diagram
Gpam, Crls1

## Metabolites
Anteisotridecanoyl-CoA; CDP-DG(a-13:0/i-22:0); CDP-DG(i-16:0/i-13:0); Coenzyme A; Cytidine monophosphate; Cytidine triphosphate; Dihydroxyacetone phosphate; Glycerol 3-phosphate; Hydrogen Ion; Isodocosanoyl-CoA; LysoPA(a-13:0/0:0); NAD; NADH; PA(a-13:0/i-22:0); PG(16:0/16:0); PGP(a-13:0/i-22:0); Phosphate; Pyrophosphate; Water

## Summary
Cardiolipin (CL) is an important component of the inner mitochondrial membrane where it constitutes about 20% of the total lipid composition. It is essential for the optimal function of numerous enzymes that are involved in mitochondrial energy metabolism (Wikipedia). Cardiolipin biosynthesis occurs mainly in the mitochondria, but there also exists an alternative synthesis route for CDP-diacylglycerol that takes place in the endoplasmic reticulum. This second route may supplement this pathway. All membrane-localized enzymes are coloured dark green in the image. First, dihydroxyacetone phosphate (or glycerone phosphate) from glycolysis is used by the cytosolic enzyme glycerol-3-phosphate dehydrogenase [NAD(+)] to synthesize sn-glycerol 3-phosphate. Second, the mitochondrial outer membrane enzyme glycerol-3-phosphate acyltransferase esterifies an acyl-group to the sn-1 position of sn-glycerol 3-phosphate to form 1-acyl-sn-glycerol 3-phosphate (lysophosphatidic acid or LPA). Third, the enzyme 1-acyl-sn-glycerol-3-phosphate acyltransferase converts LPA into phosphatidic acid (PA or 1,2-diacyl-sn-glycerol 3-phosphate) by esterifying an acyl-group to the sn-2 position of the glycerol backbone. PA is then transferred to the inner mitochondrial membrane to continue cardiolipin synthesis. Fourth, magnesium-dependent phosphatidate cytidylyltransferase catalyzes the conversion of PA into CDP-diacylglycerol. Fifth, CDP-diacylglycerol--glycerol-3-phosphate 3-phosphatidyltransferase synthesizes phosphatidylglycerophosphate (PGP). Sixth, phosphatidylglycerophosphatase and protein-tyrosine phosphatase dephosphorylates PGP to form phosphatidylglycerol (PG). Last, cardiolipin synthase catalyzes the synthesis of cardiolipin by transferring a phosphatidyl group from a second CDP-diacylglycerol to PG. It requires a divalent metal cation cofactor.